GEM-MIT1002_Prokka_SEED_model (C-CoMP-STC/GEM-mit1002): Reactions with no subsystem (part 1 of 3)
Organism: Alteromonas macleodii
408 reactions and 245 genes.

reaction | equation | compartment | EC | gene rule | PMID
quinone reductase | NADPH + H+ + Ubiquinone-8 -> NADP + Ubiquinol-8 | cytosol_0 | 1.6.5.2, 1.6.99.6 | MIT1002_01564 or MIT1002_01209 or MIT1002_02214 | -
citrate hydroxymutase | Citrate -> Isocitrate | cytosol_0 | 4.2.1.3 | MIT1002_00768 or MIT1002_00380 or MIT1002_00774 | -
D glucose 6 phosphate aldose ketose isomerase | D-glucose-6-phosphate <-> D-fructose-6-phosphate | cytosol_0 | 5.3.1.9 | MIT1002_03081 | -
ITP:D-fructose-6-phosphate 1-phosphotransferase | ITP + D-fructose-6-phosphate <-> H+ + IDP + D-fructose-1,6-bisphosphate | cytosol_0 | 2.7.1.11 | MIT1002_01991 | -
ITP:Sedoheptulose 7-phosphate 1-phosphotransferase | ITP + Sedoheptulose7-phosphate <-> H+ + IDP + Sedoheptulose 1,7-bisphosphate | cytosol_0 | 2.7.1.11 | MIT1002_01991 | -
ITP pyruvate 2 O phosphotransferase | Pyruvate + ITP <-> Phosphoenolpyruvate + H+ + IDP | cytosol_0 | 2.7.1.40 | MIT1002_02409 | -
Phosphoenolpyruvate:protein-L-histidine N-pros-phosphotransferase | Phosphoenolpyruvate + Protein histidine <-> Pyruvate + Protein N-pros-phosphohistidine | cytosol_0 | 2.7.3.9 | MIT1002_00648 | -
2-Acetolactate pyruvate-lyase (carboxylating) | TPP + ALCTT <-> Pyruvate + 2-Hydroxyethyl-ThPP | cytosol_0 | 2.2.1.6 | MIT1002_00503 or MIT1002_03780 or MIT1002_00504 | -
UTP pyruvate 2 O phosphotransferase | Pyruvate + UTP -> UDP + Phosphoenolpyruvate + H+ | cytosol_0 | 2.7.1.40 | MIT1002_02409 | -
pyruvate dihydrolipoyllysine residue acetyltransferase lipoyllysine 2 oxidoreductase decarboxylating acceptor acetylating | Pyruvate + H+ + Lipoamide -> CO2 + S-Acetyldihydrolipoamide | cytosol_0 | 1.2.4.1 | MIT1002_03003 or MIT1002_02012 | -
methyisocitrate lyase, mitochondrial | 2-Methylcitrate <-> Pyruvate + Succinate | cytosol_0 | 4.1.3.30 | MIT1002_03129 | -
RS-CH2-CH(NH3+)COO- thiol-lyase (deaminating) | H2O + H+ + S-Aryl-L-cysteine <-> NH3 + Pyruvate + RSH | cytosol_0 | 4.4.1.13 | MIT1002_03179 or MIT1002_02156 | -
CTP pyruvate 2 O phosphotransferase | Pyruvate + CTP -> Phosphoenolpyruvate + H+ + CDP | cytosol_0 | 2.7.1.40 | MIT1002_02409 | -
4-oxalcitromalate aldolase | 4-oxalcitromalate <-> Pyruvate + Oxaloacetate | cytosol_0 | 4.1.3.17 | MIT1002_03744 | -
(S)-2-Acetolactate pyruvate-lyase (carboxylating) | TPP + (2S)-2-hydroxy-2-methyl-3-oxobutanoate <-> Pyruvate + 2-Hydroxyethyl-ThPP | cytosol_0 | 2.2.1.6 | MIT1002_03780 or MIT1002_00503 or MIT1002_00504 | -
(S)-2-Aceto-2-hydroxybutanoate pyruvate-lyase (carboxylating) | 2-Oxobutyrate + 2-Hydroxyethyl-ThPP <-> TPP + 2-Aceto-2-hydroxybutanoate | cytosol_0 | 2.2.1.6 | MIT1002_03780 or MIT1002_00503 or MIT1002_00504 | -
D Sedoheptulose 7 phosphate thiamin diphosphate glycolaldehydetransferase | TPP + Sedoheptulose7-phosphate <-> ribose-5-phosphate + 2-(1,2-Dihydroxyethyl)-TPP | cytosol_0 | 2.2.1.1 | MIT1002_00861 | -
D xylulose 5 phosphate thiamin diphosphate glycolaldehydetransferase | TPP + D-Xylulose5-phosphate <-> Glyceraldehyde3-phosphate + 2-(1,2-Dihydroxyethyl)-TPP | cytosol_0 | 2.2.1.1, 2.2.1.3 | MIT1002_00861 | -
GramNegativeBiomass auto biomass | 0.00280616 CoA + 0.00280616 Cu2+ + 0.0908319 UTP + 0.0311453 phosphatidylethanolamine dioctadecanoyl + 0.352233 L-Valine + 0.00280616 Mg + 0.0177519 TTP + 0.179456 L-Serine + 0.00280616 Heme + 0.0311453 Phosphatidylglycerol dioctadecanoyl + 0.00280616 Fe2+ + 0.00280616 Menaquinone 8 + 0.00280616 Pyridoxal phosphate + 0.00280616 5-Methyltetrahydrofolate + 0.0250106 core oligosaccharide lipid A + 0.0142912 dCTP + RNA transcription + 0.0792636 L-Histidine + 0.127801 L-Methionine + 35.5403 H2O + 0.375389 L-Leucine + 0.0177519 dATP + 0.427934 L-Alanine + 0.241799 L-Isoleucine + 0.00280616 Cl- + 0.00280616 fe3 + 0.0841036 CTP + 0.200831 L-Asparagine + 0.00280616 2-Demethylmenaquinone 8 + 0.00280616 ACP + 0.00280616 Siroheme + 0.00280616 Riboflavin + 0.285438 L-Lysine + 0.0472019 L-Tryptophan + 0.50987 Glycine + Protein biosynthesis + 0.00280616 NAD + 0.0142912 dGTP + 0.154519 L-Phenylalanine + 0.00280616 GSH + 0.00280616 TPP + 0.135407 GTP + 0.120677 L-Tyrosine + 40.1102 ATP + 0.00280616 Spermidine + 0.00280616 FMN + 0.00280616 Ubiquinone-8 + 0.00280616 Mn2+ + 0.00280616 Co2+ + 0.00280616 BIOT + 0.0250106 Peptidoglycan polymer (n subunits) + 0.00280616 Calomide + 0.0250106 Bactoprenyl diphosphate + 0.00280616 Tetrahydrofolate + 0.184355 L-Proline + 0.00280616 FAD + DNA replication + 0.0311453 Stearoylcardiolipin (B. subtilis) + 0.00280616 K+ + 0.246697 L-Arginine + 0.00280616 10-Formyltetrahydrofolate + 0.00280616 Ca2+ + 0.00280616 Zn2+ + 0.00280616 UDP-N-acetylglucosamine + 0.200831 L-Aspartate + 0.00280616 NADP + 0.00280616 Putrescine + 0.00280616 S-Adenosyl-L-methionine + 0.219088 L-Glutamine + 0.00280616 Sulfate + 0.211073 L-Threonine + 0.0761465 L-Cysteine + 0.219088 L-Glutamate -> 40 H+ + 0.00280616 Dimethylbenzimidazole + 0.00280616 Cobinamide + 0.0250106 Peptidoglycan polymer (n-1 subunits) + Biomass + 39.9972 Phosphate + 40 ADP + 0.00280616 apo-ACP + 0.484604 PPi | cytosol_0 | - | - | -
threo-3-hydroxy-L-aspartate ammonia-lyase | L-threo-3-Hydroxyaspartate <-> NH3 + Oxaloacetate | cytosol_0 | 4.3.1.16 | MIT1002_03447 | -
thiol-containing-reductant:hydroperoxide oxidoreductase | 2 RSH + ROOH <-> H2O + ROH + R-S-S-R | cytosol_0 | 1.11.1.15 | MIT1002_01241 or MIT1002_02209 or MIT1002_02948 or MIT1002_02263 or MIT1002_02147 or MIT1002_01784 or MIT1002_00113 or MIT1002_03043 or MIT1002_03070 | -
thiol-containing-reductant:hydroperoxide oxidoreductase | 2 RSH + ROOH <-> H2O + Alcohol + R-S-S-R | cytosol_0 | 1.11.1.15 | MIT1002_02263 or MIT1002_02147 or MIT1002_02948 or MIT1002_01241 or MIT1002_02209 or MIT1002_03070 or MIT1002_03043 or MIT1002_00113 or MIT1002_01784 | -
Glycerophosphodiester glycerophosphohydrolase | H2O + Glycerophosphodiester <-> Alcohol + H+ + Glycerol-3-phosphate | cytosol_0 | 3.1.4.46 | MIT1002_01244 or MIT1002_00492 | -
Carboxylic-ester hydrolase | H2O + Carboxylic ester <-> Carboxylic acid + Alcohol + H+ | cytosol_0 | 3.1.1.1 | MIT1002_00104 | -
N-Acyl-L-aspartate amidohydrolase | H2O + N-Acyl-L-aspartate <-> L-Aspartate + Carboxylic acid | cytosol_0 | 3.5.1.15 | MIT1002_03015 | -
phosphatidylcholine acylhydrolase | 2 H2O + Lecithin <-> 2 Carboxylic acid + 2 H+ + Glycerophosphocholine | cytosol_0 | 3.1.1.5 | MIT1002_00479 | -
2-Acyl-sn-glycero-3-phosphocholine acylhydrolase | Carboxylic acid + H+ + Glycerophosphocholine <-> H2O + 3-Lysolecithin | cytosol_0 | 3.1.1.5 | MIT1002_00479 | -
rxn07056 | H2O + Amide <-> NH3 + Carboxylic acid | cytosol_0 | 3.5.1.1, 3.5.1.12, 3.5.1.19 | MIT1002_00934 or MIT1002_01844 or MIT1002_00954 or MIT1002_00652 or MIT1002_02828 | -
1-(1-Alkenyl)-sn-glycero-3-phosphocholine acylhydrolase | H2O + 1-Alkenylglycerophosphocholine <-> H+ + Glycerophosphocholine + Alkenate | cytosol_0 | 3.1.1.5 | MIT1002_00479 | -
1 sn glycero 3 phospho 1D myo inositol glycerophosphohydrolase | H2O + sn-glycero-3-Phospho-1-inositol <-> H+ + Glycerol-3-phosphate + L-Inositol | cytosol_0 | 3.1.4.44, 3.1.4.46 | MIT1002_00492 or MIT1002_01244 | -
isopentadecanoyl-CDPdiacylglycerol:sn-glycerol-3-phosphate 3-phosphatidyltransferase | Glycerol-3-phosphate + CDP-1,2-diisopentadecanoylglycerol <-> CMP + Diisopentadecanoylphosphatidylglycerophosphate | cytosol_0 | 2.7.8.5 | MIT1002_02152 | -
isopentadecanoyl-Phosphatidylglycerophosphate phosphohydrolase | H2O + Diisopentadecanoylphosphatidylglycerophosphate -> Phosphate + H+ + Diisopentadecanoylphosphatidylglycerol | cytosol_0 | 3.1.3.27 | MIT1002_02694 | -
anteisopentadecanoyl-glycerol-3-phosphate O-acyltransferase | Glycerol-3-phosphate + fa4coa -> CoA + 1-anteisopentadecanoyl-sn-glycerol 3-phosphate | cytosol_0 | 2.3.1.15 | MIT1002_04039 or MIT1002_00740 | -
anteisopentadecanoyl-1-acylglycerol-3-phosphate O-acyltransferase | fa4coa + 1-anteisopentadecanoyl-sn-glycerol 3-phosphate -> CoA + H+ + 1,2-dianteisopentadecanoyl-sn-glycerol 3-phosphate | cytosol_0 | 2.3.1.51 | MIT1002_03188 | -
anteisopentadecanoyl-phosphatidate cytidylyltransferase | CTP + 1,2-dianteisopentadecanoyl-sn-glycerol 3-phosphate -> PPi + H+ + CDP-1,2-dianteisopentadecanoylglycerol | cytosol_0 | 2.7.7.41 | MIT1002_01009 | -
anteisopentadecanoyl-CDPdiacylglycerol:sn-glycerol-3-phosphate 3-phosphatidyltransferase | Glycerol-3-phosphate + CDP-1,2-dianteisopentadecanoylglycerol <-> CMP + Dianteisopentadecanoylphosphatidylglycerophosphate | cytosol_0 | 2.7.8.5 | MIT1002_02152 | -
anteisopentadecanoyl-Phosphatidylglycerophosphate phosphohydrolase | H2O + Dianteisopentadecanoylphosphatidylglycerophosphate -> Phosphate + H+ + Dianteisopentadecanoylphosphatidylglycerol | cytosol_0 | 3.1.3.27 | MIT1002_02694 | -
anteisopentadecanoyl-Diacylglycerol kinase | ATP + 1,2-Dianteisopentadecanoyl-sn-glycerol <-> ADP + 1,2-dianteisopentadecanoyl-sn-glycerol 3-phosphate | cytosol_0 | 2.7.1.107 | MIT1002_00301 | -
isoheptadecanoyl-glycerol-3-phosphate O-acyltransferase | Glycerol-3-phosphate + fa11coa -> CoA + 1-isoheptadecanoyl-sn-glycerol 3-phosphate | cytosol_0 | 2.3.1.15 | MIT1002_04039 or MIT1002_00740 | -
isoheptadecanoyl-1-acylglycerol-3-phosphate O-acyltransferase | fa11coa + 1-isoheptadecanoyl-sn-glycerol 3-phosphate -> CoA + H+ + 1,2-diisoheptadecanoyl-sn-glycerol 3-phosphate | cytosol_0 | 2.3.1.51 | MIT1002_03188 | -
isoheptadecanoyl-Diacylglycerol kinase | ATP + 1,2-Diisoheptadecanoyl-sn-glycerol <-> ADP + 1,2-diisoheptadecanoyl-sn-glycerol 3-phosphate | cytosol_0 | 2.7.1.107 | MIT1002_00301 | -
isoheptadecanoyl-phosphatidate cytidylyltransferase | CTP + 1,2-diisoheptadecanoyl-sn-glycerol 3-phosphate -> PPi + H+ + CDP-1,2-diisoheptadecanoylglycerol | cytosol_0 | 2.7.7.41 | MIT1002_01009 | -
isoheptadecanoyl-CDPdiacylglycerol:sn-glycerol-3-phosphate 3-phosphatidyltransferase | Glycerol-3-phosphate + CDP-1,2-diisoheptadecanoylglycerol <-> CMP + Diisoheptadecanoylphosphatidylglycerophosphate | cytosol_0 | 2.7.8.5 | MIT1002_02152 | -
isoheptadecanoyl-Phosphatidylglycerophosphate phosphohydrolase | H2O + Diisoheptadecanoylphosphatidylglycerophosphate -> Phosphate + H+ + Diisoheptadecanoylphosphatidylglycerol | cytosol_0 | 3.1.3.27 | MIT1002_02694 | -
Lysophospholipase L2 (2-acylglycerophosphotidate, n-C12:0) | H2O + 2-dodecanoyl-sn-glycerol 3-phosphate <-> 2 H+ + Glycerol-3-phosphate + ddca | cytosol_0 | 3.1.1.5 | MIT1002_00479 | -
Lysophospholipase L1 (2-acylglycerophosphotidate, n-C12:0) (periplasm) | H2O + 1-dodecanoyl-sn-glycerol 3-phosphate <-> H+ + Glycerol-3-phosphate + ddca | cytosol_0 | 3.1.1.5 | MIT1002_00479 | -
Lysophospholipase L2 (2-acylglycerophosphotidate, n-C18:1) | H2O + 2-octadec-11-enoyl-sn-glycerol 3-phosphate <-> 2 H+ + Glycerol-3-phosphate + octadecenoate | cytosol_0 | 3.1.1.5 | MIT1002_00479 | -
Lysophospholipase L1 (2-acylglycerophosphotidate, n-C18:1) (periplasm) | H2O + 1-octadec-11-enoyl-sn-glycerol 3-phosphate <-> 2 H+ + Glycerol-3-phosphate + octadecenoate | cytosol_0 | 3.1.1.5 | MIT1002_00479 | -
Lysophospholipase L1 (2-acylglycerophosphotidate, n-C16:0) (periplasm) | H2O + 1-hexadecanoyl-sn-glycerol 3-phosphate <-> 2 H+ + Glycerol-3-phosphate + Palmitate | cytosol_0 | 3.1.1.5 | MIT1002_00479 | -
glycerol-3-phosphate acyltransferase (C18:0) | H+ + Glycerol-3-phosphate + Octadecanoyl-ACP -> ACP + 1-octadecanoyl-sn-glycerol 3-phosphate | cytosol_0 | 2.3.1.15 | MIT1002_00740 or MIT1002_04039 | -
stearoyl-1-acylglycerol-3-phosphate O-acyltransferase | H+ + strcoa + 1-octadecanoyl-sn-glycerol 3-phosphate -> CoA + 1,2-dioctadecanoyl-sn-glycerol 3-phosphate | cytosol_0 | 2.3.1.51 | MIT1002_03188 | -
CDP-diacylglycerol synthetase (n-C18:0) | CTP + 1,2-dioctadecanoyl-sn-glycerol 3-phosphate -> PPi + H+ + CDP-1,2-dioctadecanoylglycerol | cytosol_0 | 2.7.7.41 | MIT1002_01009 | -
Phosphatidylglycerol synthase (n-C18:0) | Glycerol-3-phosphate + CDP-1,2-dioctadecanoylglycerol <-> CMP + Phosphatidylglycerophosphate dioctadecanoyl | cytosol_0 | 2.7.8.5 | MIT1002_02152 | -
phosphatidylglycerol phosphate phosphatase (n-C18:0) | H2O + Phosphatidylglycerophosphate dioctadecanoyl -> Phosphate + H+ + Phosphatidylglycerol dioctadecanoyl | cytosol_0 | 3.1.3.27 | MIT1002_02694 | -
Lysophospholipase L1 (2-acylglycerophosphotidate, n-C18:0) (periplasm) | H2O + 1-octadecanoyl-sn-glycerol 3-phosphate <-> H+ + Glycerol-3-phosphate + ocdca | cytosol_0 | 3.1.1.5 | MIT1002_00479 | -
Phosphatidylglycerol synthase (n-C16:0) | Glycerol-3-phosphate + CDP-1,2-dihexadecanoylglycerol <-> CMP + Phosphatidylglycerophosphate dihexadecanoyl | cytosol_0 | 2.7.8.5 | MIT1002_02152 | -
phosphatidylglycerol phosphate phosphatase (n-C16:0) | H2O + Phosphatidylglycerophosphate dihexadecanoyl -> Phosphate + H+ + Phosphatidylglycerol dihexadecanoyl | cytosol_0 | 3.1.3.27 | MIT1002_02694 | -
Phosphatidylglycerol synthase (n-C18:1) | Glycerol-3-phosphate + CDP-1,2-dioctadec-11-enoylglycerol <-> CMP + Phosphatidylglycerophosphate dioctadec-11-enoyl | cytosol_0 | 2.7.8.5 | MIT1002_02152 | -
phosphatidylglycerol phosphate phosphatase (n-C18:1) | H2O + Phosphatidylglycerophosphate dioctadec-11-enoyl -> Phosphate + H+ + Phosphatidylglycerol dioctadec-11-enoyl | cytosol_0 | 3.1.3.27 | MIT1002_02694 | -
Lysophospholipase L2 (2-acylglycerophosphotidate, n-C18:0) | H2O + 2-octadecanoyl-sn-glycerol 3-phosphate <-> 2 H+ + Glycerol-3-phosphate + ocdca | cytosol_0 | 3.1.1.5 | MIT1002_00479 | -
isopentadecanoyl-glycerol-3-phosphate O-acyltransferase | Glycerol-3-phosphate + fa3coa -> CoA + 1-isopentadecanoyl-sn-glycerol 3-phosphate | cytosol_0 | 2.3.1.15 | MIT1002_04039 or MIT1002_00740 | -
isopentadecanoyl-1-acylglycerol-3-phosphate O-acyltransferase | fa3coa + 1-isopentadecanoyl-sn-glycerol 3-phosphate -> CoA + H+ + 1,2-diisopentadecanoyl-sn-glycerol 3-phosphate | cytosol_0 | 2.3.1.51 | MIT1002_03188 | -
isopentadecanoyl-Diacylglycerol kinase | ATP + 1,2-Diisopentadecanoyl-sn-glycerol <-> ADP + 1,2-diisopentadecanoyl-sn-glycerol 3-phosphate | cytosol_0 | 2.7.1.107 | MIT1002_00301 | -
isopentadecanoyl-phosphatidate cytidylyltransferase | CTP + 1,2-diisopentadecanoyl-sn-glycerol 3-phosphate -> PPi + H+ + CDP-1,2-diisopentadecanoylglycerol | cytosol_0 | 2.7.7.41 | MIT1002_01009 | -
isohexadecanoyl-CDPdiacylglycerol:sn-glycerol-3-phosphate 3-phosphatidyltransferase | Glycerol-3-phosphate + CDP-1,2-diisohexadecanoylglycerol <-> CMP + Diisohexadecanoylphosphatidylglycerophosphate | cytosol_0 | 2.7.8.5 | MIT1002_02152 | -
isohexadecanoyl-Phosphatidylglycerophosphate phosphohydrolase | H2O + Diisohexadecanoylphosphatidylglycerophosphate -> Phosphate + H+ + Diisohexadecanoylphosphatidylglycerol | cytosol_0 | 3.1.3.27 | MIT1002_02694 | -
Lysophospholipase L2 (2-acylglycerophosphotidate, n-C16:1) | H2O + 2-hexadec-9-enoyl-sn-glycerol 3-phosphate <-> 2 H+ + Glycerol-3-phosphate + hexadecenoate | cytosol_0 | 3.1.1.5 | MIT1002_00479 | -
glycerol-3-phosphate acyltransferase (C12:0) | Glycerol-3-phosphate + Dodecanoyl-ACP -> ACP + 1-dodecanoyl-sn-glycerol 3-phosphate | cytosol_0 | 2.3.1.15 | MIT1002_04039 or MIT1002_00740 | -
1-tetradecanoyl-sn-glycerol 3-phosphate O-acyltransferase (n-C12:0) | H+ + Dodecanoyl-ACP + 1-dodecanoyl-sn-glycerol 3-phosphate -> ACP + 1,2-didodecanoyl-sn-glycerol 3-phosphate | cytosol_0 | 2.3.1.51 | MIT1002_03188 | -
CDP-diacylglycerol synthetase (n-C12:0) | CTP + 1,2-didodecanoyl-sn-glycerol 3-phosphate -> PPi + H+ + CDP-1,2-didodecanoylglycerol | cytosol_0 | 2.7.7.41 | MIT1002_01009 | -
Phosphatidylglycerol synthase (n-C12:0) | Glycerol-3-phosphate + CDP-1,2-didodecanoylglycerol <-> CMP + Phosphatidylglycerophosphate didodecanoyl | cytosol_0 | 2.7.8.5 | MIT1002_02152 | -
phosphatidylglycerol phosphate phosphatase (n-C14:0) | H2O + Phosphatidylglycerophosphate didodecanoyl -> Phosphate + H+ + Phosphatidylglycerol didodecanoyl | cytosol_0 | 3.1.3.27 | MIT1002_02694 | -
Lysophospholipase L2 (2-acylglycerophosphotidate, n-C16:0) | H2O + 2-hexadecanoyl-sn-glycerol 3-phosphate <-> 2 H+ + Glycerol-3-phosphate + Palmitate | cytosol_0 | 3.1.1.5 | MIT1002_00479 | -
glycerol-3-phosphate acyltransferase (C14:0) | Glycerol-3-phosphate + Myristoyl-ACP -> ACP + 1-tetradecanoyl-sn-glycerol 3-phosphate | cytosol_0 | 2.3.1.15 | MIT1002_04039 or MIT1002_00740 | -
1-tetradecanoyl-sn-glycerol 3-phosphate O-acyltransferase (n-C14:0) | H+ + Myristoyl-ACP + 1-tetradecanoyl-sn-glycerol 3-phosphate -> ACP + 1,2-ditetradecanoyl-sn-glycerol 3-phosphate | cytosol_0 | 2.3.1.51 | MIT1002_03188 | -
CDP-diacylglycerol synthetase (n-C14:0) | CTP + 1,2-ditetradecanoyl-sn-glycerol 3-phosphate -> PPi + H+ + CDP-1,2-ditetradecanoylglycerol | cytosol_0 | 2.7.7.41 | MIT1002_01009 | -
Phosphatidylglycerol synthase (n-C14:0) | Glycerol-3-phosphate + CDP-1,2-ditetradecanoylglycerol <-> CMP + Phosphatidylglycerophosphate ditetradecanoyl | cytosol_0 | 2.7.8.5 | MIT1002_02152 | -
phosphatidylglycerol phosphate phosphatase (n-C14:0) | H2O + Phosphatidylglycerophosphate ditetradecanoyl -> Phosphate + H+ + Phosphatidylglycerol ditetradecanoyl | cytosol_0 | 3.1.3.27 | MIT1002_02694 | -
myristoyl-1-acylglycerol-3-phosphate O-acyltransferase | H+ + Myristoyl-CoA + 1-tetradecanoyl-sn-glycerol 3-phosphate -> CoA + 1,2-ditetradecanoyl-sn-glycerol 3-phosphate | cytosol_0 | 2.3.1.51 | MIT1002_03188 | -
Lysophospholipase L1 (2-acylglycerophosphotidate, n-C14:0) (periplasm) | H2O + 1-tetradecanoyl-sn-glycerol 3-phosphate <-> H+ + Glycerol-3-phosphate + Myristic acid | cytosol_0 | 3.1.1.5 | MIT1002_00479 | -
isotetradecanoyl-glycerol-3-phosphate O-acyltransferase | Glycerol-3-phosphate + fa1coa -> CoA + 1-isotetradecanoyl-sn-glycerol 3-phosphate | cytosol_0 | 2.3.1.15 | MIT1002_00740 or MIT1002_04039 | -
isotetradecanoyl-1-acylglycerol-3-phosphate O-acyltransferase | fa1coa + 1-isotetradecanoyl-sn-glycerol 3-phosphate -> CoA + H+ + 1,2-diisotetradecanoyl-sn-glycerol 3-phosphate | cytosol_0 | 2.3.1.51 | MIT1002_03188 | -
isotetradecanoyl-phosphatidate cytidylyltransferase | CTP + 1,2-diisotetradecanoyl-sn-glycerol 3-phosphate -> PPi + H+ + CDP-1,2-diisotetradecanoylglycerol | cytosol_0 | 2.7.7.41 | MIT1002_01009 | -
isotetradecanoyl-CDPdiacylglycerol:sn-glycerol-3-phosphate 3-phosphatidyltransferase | Glycerol-3-phosphate + CDP-1,2-diisotetradecanoylglycerol <-> CMP + Diisotetradecanoylphosphatidylglycerophosphate | cytosol_0 | 2.7.8.5 | MIT1002_02152 | -
isotetradecanoyl-Phosphatidylglycerophosphate phosphohydrolase | H2O + Diisotetradecanoylphosphatidylglycerophosphate -> Phosphate + H+ + Diisotetradecanoylphosphatidylglycerol | cytosol_0 | 3.1.3.27 | MIT1002_02694 | -
isotetradecanoyl-Diacylglycerol kinase | ATP + 1,2-Diisotetradecanoyl-sn-glycerol <-> ADP + 1,2-diisotetradecanoyl-sn-glycerol 3-phosphate | cytosol_0 | 2.7.1.107 | MIT1002_00301 | -
myristoyl-glycerol-3-phosphate O-acyltransferase | Glycerol-3-phosphate + Myristoyl-CoA -> CoA + 1-tetradecanoyl-sn-glycerol 3-phosphate | cytosol_0 | 2.3.1.15 | MIT1002_00740 or MIT1002_04039 | -
glycerol-3-phosphate acyltransferase (C18:1) | 2 H+ + Glycerol-3-phosphate + Octadecenoyl-ACP -> ACP + 1-octadec-11-enoyl-sn-glycerol 3-phosphate | cytosol_0 | 2.3.1.15 | MIT1002_00740 or MIT1002_04039 | -
1-octadec-7-enoyl-sn-glycerol 3-phosphate O-acyltransferase (n-C18:1) | H+ + Octadecenoyl-ACP + 1-octadec-11-enoyl-sn-glycerol 3-phosphate -> ACP + 1,2-dioctadec-11-enoyl-sn-glycerol 3-phosphate | cytosol_0 | 2.3.1.51 | MIT1002_03188 | -
diacylglycerol kinase (n-C18:1) | ATP + 1,2-Diacyl-sn-glycerol dioctadec-11-enoyl <-> ADP + 1,2-dioctadec-11-enoyl-sn-glycerol 3-phosphate | cytosol_0 | 2.7.1.107 | MIT1002_00301 | -
CDP-diacylglycerol synthetase (n-C18:1) | CTP + 1,2-dioctadec-11-enoyl-sn-glycerol 3-phosphate -> PPi + H+ + CDP-1,2-dioctadec-11-enoylglycerol | cytosol_0 | 2.7.7.41 | MIT1002_01009 | -
isohexadecanoyl-glycerol-3-phosphate O-acyltransferase | Glycerol-3-phosphate + fa6coa -> CoA + 1-isohexadecanoyl-sn-glycerol 3-phosphate | cytosol_0 | 2.3.1.15 | MIT1002_04039 or MIT1002_00740 | -
isohexadecanoyl-1-acylglycerol-3-phosphate O-acyltransferase | fa6coa + 1-isohexadecanoyl-sn-glycerol 3-phosphate -> CoA + H+ + 1,2-diisohexadecanoyl-sn-glycerol 3-phosphate | cytosol_0 | 2.3.1.51 | MIT1002_03188 | -
isohexadecanoyl-phosphatidate cytidylyltransferase | CTP + 1,2-diisohexadecanoyl-sn-glycerol 3-phosphate -> PPi + H+ + CDP-1,2-diisohexadecanoylglycerol | cytosol_0 | 2.7.7.41 | MIT1002_01009 | -
Phosphatidylglycerol synthase (n-C14:1) | Glycerol-3-phosphate + CDP-1,2-ditetradec-7-enoylglycerol <-> CMP + Phosphatidylglycerophosphate ditetradec-7-enoyl | cytosol_0 | 2.7.8.5 | MIT1002_02152 | -
phosphatidylglycerol phosphate phosphatase (n-C14:1) | H2O + Phosphatidylglycerophosphate ditetradec-7-enoyl -> Phosphate + H+ + Phosphatidylglycerol ditetradec-7-enoyl | cytosol_0 | 3.1.3.27 | MIT1002_02694 | -
Lysophospholipase L2 (2-acylglycerophosphotidate, n-C14:0) | H2O + 2-tetradecanoyl-sn-glycerol 3-phosphate <-> 2 H+ + Glycerol-3-phosphate + Myristic acid | cytosol_0 | 3.1.1.5 | MIT1002_00479 | -
Glycerophosphodiester phosphodiesterase (Glycerophosphoserine) | H2O + Glycerophosphoserine <-> L-Serine + H+ + Glycerol-3-phosphate | cytosol_0 | 3.1.4.46 | MIT1002_01244 or MIT1002_00492 | -
L-serine:NADP+ 3-oxidoreductase | NADP + L-Serine <-> NADPH + H+ + 2-Aminomalonate semialdehyde | cytosol_0 | 1.1.1.276 | MIT1002_02685 | -
glycerol-3-phosphate acyltransferase (C14:1) | 2 H+ + Glycerol-3-phosphate + Tetradecenoyl-ACP -> ACP + 1-tetradec-7-enoyl-sn-glycerol 3-phosphate | cytosol_0 | 2.3.1.15 | MIT1002_00740 or MIT1002_04039 | -
Lysophospholipase L1 (2-acylglycerophosphotidate, n-C14:1) (periplasm) | H2O + 1-tetradec-7-enoyl-sn-glycerol 3-phosphate -> 2 H+ + Glycerol-3-phosphate + tetradecenoate | cytosol_0 | 3.1.1.5 | MIT1002_00479 | -
anteisoheptadecanoyl-glycerol-3-phosphate O-acyltransferase | Glycerol-3-phosphate + fa12coa -> CoA + 1-anteisoheptadecanoyl-sn-glycerol 3-phosphate | cytosol_0 | 2.3.1.15 | MIT1002_04039 or MIT1002_00740 | -
anteisoheptadecanoyl-1-acylglycerol-3-phosphate O-acyltransferase | fa12coa + 1-anteisoheptadecanoyl-sn-glycerol 3-phosphate -> CoA + H+ + 1,2-dianteisoheptadecanoyl-sn-glycerol 3-phosphate | cytosol_0 | 2.3.1.51 | MIT1002_03188 | -
anteisoheptadecanoyl-Diacylglycerol kinase | ATP + 1,2-Dianteisoheptadecanoyl-sn-glycerol <-> ADP + 1,2-dianteisoheptadecanoyl-sn-glycerol 3-phosphate | cytosol_0 | 2.7.1.107 | MIT1002_00301 | -
anteisoheptadecanoyl-phosphatidate cytidylyltransferase | CTP + 1,2-dianteisoheptadecanoyl-sn-glycerol 3-phosphate -> PPi + H+ + CDP-1,2-dianteisoheptadecanoylglycerol | cytosol_0 | 2.7.7.41 | MIT1002_01009 | -
anteisoheptadecanoyl-CDPdiacylglycerol:sn-glycerol-3-phosphate 3-phosphatidyltransferase | Glycerol-3-phosphate + CDP-1,2-dianteisoheptadecanoylglycerol <-> CMP + Dianteisoheptadecanoylphosphatidylglycerophosphate | cytosol_0 | 2.7.8.5 | MIT1002_02152 | -
anteisoheptadecanoyl-Phosphatidylglycerophosphate phosphohydrolase | H2O + Dianteisoheptadecanoylphosphatidylglycerophosphate -> Phosphate + H+ + Dianteisoheptadecanoylphosphatidylglycerol | cytosol_0 | 3.1.3.27 | MIT1002_02694 | -
glycerol 3 phosphate acyl coa acyltransferase 16 0 | H+ + Glycerol-3-phosphate + Palmitoyl-CoA -> CoA + 1-hexadecanoyl-sn-glycerol 3-phosphate | cytosol_0 | 2.3.1.15 | MIT1002_04039 or MIT1002_00740 | -
1-hexadecanoyl-sn-glycerol 3-phosphate O-acyltransferase (n-C16:0) | H+ + Palmitoyl-ACP + 1-hexadecanoyl-sn-glycerol 3-phosphate -> ACP + 1,2-dihexadecanoyl-sn-glycerol 3-phosphate | cytosol_0 | 2.3.1.51 | MIT1002_03188 | -
CDP-diacylglycerol synthetase (n-C16:0) | CTP + 1,2-dihexadecanoyl-sn-glycerol 3-phosphate -> PPi + H+ + CDP-1,2-dihexadecanoylglycerol | cytosol_0 | 2.7.7.41 | MIT1002_01009 | -
palmitoyl-1-acylglycerol-3-phosphate O-acyltransferase | Palmitoyl-CoA + 1-hexadecanoyl-sn-glycerol 3-phosphate -> CoA + 1,2-dihexadecanoyl-sn-glycerol 3-phosphate | cytosol_0 | 2.3.1.51 | MIT1002_03188 | -
glycerol-3-phosphate acyltransferase (C16:1) | 2 H+ + Glycerol-3-phosphate + Hexadecenoyl-ACP -> ACP + 1-hexadec-9-enoyl-sn-glycerol 3-phosphate | cytosol_0 | 2.3.1.15 | MIT1002_00740 or MIT1002_04039 | -
1-hexadec-7-enoyl-sn-glycerol 3-phosphate O-acyltransferase (n-C16:1) | H+ + Hexadecenoyl-ACP + 1-hexadec-9-enoyl-sn-glycerol 3-phosphate -> ACP + 1,2-dihexadec-9-enoyl-sn-glycerol 3-phosphate | cytosol_0 | 2.3.1.51 | MIT1002_03188 | -
CDP-diacylglycerol synthetase (n-C16:1) | CTP + 1,2-dihexadec-9-enoyl-sn-glycerol 3-phosphate -> PPi + H+ + CDP-1,2-dihexadec-9-enoylglycerol | cytosol_0 | 2.7.7.41 | MIT1002_01009 | -
Phosphatidylglycerol synthase (n-C16:1) | Glycerol-3-phosphate + CDP-1,2-dihexadec-9-enoylglycerol <-> CMP + Phosphatidylglycerophosphate dihexadec-9-enoyl | cytosol_0 | 2.7.8.5 | MIT1002_02152 | -
phosphatidylglycerol phosphate phosphatase (n-C16:1) | H2O + Phosphatidylglycerophosphate dihexadec-9-enoyl -> Phosphate + H+ + Phosphatidylglycerol dihexadec-9-enoyl | cytosol_0 | 3.1.3.27 | MIT1002_02694 | -
Lysophospholipase L1 (2-acylglycerophosphotidate, n-C16:1) (periplasm) | H2O + 1-hexadec-9-enoyl-sn-glycerol 3-phosphate <-> 2 H+ + Glycerol-3-phosphate + hexadecenoate | cytosol_0 | 3.1.1.5 | MIT1002_00479 | -
glycerol-3-phosphate acyltransferase (C16:0) | 2 H+ + Glycerol-3-phosphate + Palmitoyl-ACP -> ACP + 1-hexadecanoyl-sn-glycerol 3-phosphate | cytosol_0 | 2.3.1.15 | MIT1002_04039 or MIT1002_00740 | -
Lysophospholipase L1 (2-acylglycerophosphoethanolamine, n-C16:1) (periplasm) | H2O + 1-Acyl-sn-glycero-3-phosphoethanolamine hexadec-9-enoyl <-> H+ + Glycerophosphoethanolamine + hexadecenoate | cytosol_0 | 3.1.1.5 | MIT1002_00479 | -
Lysophospholipase L2 (2-acylglycerophosphoethanolamine, n-C12:0) | H2O + 2-Acyl-sn-glycero-3-phosphoethanolamine dodecanoyl <-> H+ + Glycerophosphoethanolamine + ddca | cytosol_0 | 3.1.1.5 | MIT1002_00479 | -
Lysophospholipase L1 (2-acylglycerophosphoethanolamine, n-C18:1) (periplasm) | H2O + L-2-Lysophosphatidylethanolamine <-> H+ + Glycerophosphoethanolamine + octadecenoate | cytosol_0 | 3.1.1.5 | MIT1002_00479 | -